Gut microbiome atlas model msp_1794: Terpenoid backbone biosynthesis
Organism: Haemophilus paraphrohaemolyticus (metagenomic species pangenome msp_1794)
16 reactions.
The model file names no subsystems; reactions are grouped by the subsystem or pathway that their identifiers have in BiGG, VMH, KEGG or MetaCyc, so a group may be only a fragment of its pathway.

- 2 NAD + CoA + Mevalonic acid <=> 2 NADH + 2 H+ + HMG-CoA in the cytosol. (R)-Mevalonate:NAD+ oxidoreductase (CoA-acetylating) (EC 1.1.1.88), no gene assigned.
- ATP + Mevalonic acid => ADP + 5-phosphomevalonate in the cytosol. ATP:(R)-mevalonate 5-phosphotransferase (EC 2.7.1.36), no gene assigned.
- ATP + 5-phosphomevalonate <=> ADP + 5-diphosphomevalonate in the cytosol. ATP:(R)-5-phosphomevalonate phosphotransferase (EC 2.7.4.2), no gene assigned.
- ATP + 5-diphosphomevalonate => ADP + Phosphate + CO2 + Isopentenyldiphosphate in the cytosol. ATP:(R)-5-diphosphomevalonate carboxy-lyase (dehydrating) (EC 4.1.1.33), no gene assigned.
- Isopentenyldiphosphate <=> DMAPP in the cytosol. Isopentenyl-diphosphate delta3-delta2-isomerase (EC 5.3.3.2), no gene assigned.
- Isopentenyldiphosphate + DMAPP => PPi + Geranyldiphosphate in the cytosol. Dimethylallyl-diphosphate:isopentenyl-diphosphate (EC 2.5.1.1, 2.5.1.10, 2.5.1.29), no gene assigned.
- Isopentenyldiphosphate + Geranyldiphosphate => PPi + Farnesyldiphosphate in the cytosol. Geranyl-diphosphate:isopentenyl-diphosphate geranyltrans-transferase (EC 2.5.1.1, 2.5.1.10, 2.5.1.29), no gene assigned.
- 7 Isopentenyldiphosphate + Farnesyldiphosphate => 7 PPi + all trans Decaprenyl diphosphate in the cytosol. decaprenyl synthase (EC 2.5.1.91), no gene assigned.
- 7 Isopentenyldiphosphate + trans,trans,cis-Geranylgeranyl diphosphate => 7 PPi + Bactoprenyl diphosphate in the cytosol. di-trans,poly-cis-Decaprenyl-diphosphate:isopentenyl-diphosphate (EC 2.5.1.31), no gene assigned.
- CTP + 2-C-methyl-D-erythritol4-phosphate <=> PPi + 4--cytidine5-diphospho-2-C-methyl-D-erythritol in the cytosol. CTP: 2-C-Methyl-D-erythritol 4-phosphate cytidylyltransferase (EC 2.7.7.60), no gene assigned.
- ATP + 4--cytidine5-diphospho-2-C-methyl-D-erythritol <=> ADP + 2-phospho-4--cytidine5-diphospho-2-C-methyl-D-erythritol in the cytosol. ATP: 4-(Cytidine 5'-diphospho)-2-C-methyl-D-erythritol (EC 2.7.1.148), no gene assigned.
- CMP + 2-C-methyl-D-erythritol2-4-cyclodiphosphate => 2-phospho-4--cytidine5-diphospho-2-C-methyl-D-erythritol in the cytosol. 2-Phospho-4-(cytidine 5'-diphospho)-2-C-methyl-D-erythritol (EC 4.6.1.12), no gene assigned.
- NADP + 2-C-methyl-D-erythritol4-phosphate <=> NADPH + H+ + 1-deoxy-D-xylulose5-phosphate in the cytosol. 1-Deoxy-D-xylulose-5-phosphate isomeroreductase (EC 1.1.1.267), no gene assigned.
- 2-C-methyl-D-erythritol2-4-cyclodiphosphate + 2 Reducedferredoxin <=> H2O + 1-Hydroxy-2-methyl-2-butenyl 4-diphosphate + 2 Oxidizedferredoxin in the cytosol. (E)-4-hydroxy-3-methylbut-2-en-1-yl-diphosphate:oxidized ferredoxinoxidoreductase (hydrating) (EC 1.17.7.1), no gene assigned.
- NADPH + H+ + 1-Hydroxy-2-methyl-2-butenyl 4-diphosphate => H2O + NADP + Isopentenyldiphosphate in the cytosol. isopentenyl-diphosphate:NAD(P)+ oxidoreductase (EC 1.17.1.2), no gene assigned.
- NADH + H+ + 1-Hydroxy-2-methyl-2-butenyl 4-diphosphate => H2O + NAD + DMAPP in the cytosol. 1-hydroxy-2-methyl-2-(E)-butenyl 4-diphosphate reductase (dmpp) (EC 1.17.1.2), no gene assigned.